Ubiquinone and other terpenoid-quinone biosynthesis in Gardnerella vaginalis
Subsystem of 2702.168 (emmamglass/ProbioticsAndWomensHealth), a genome-scale metabolic model of Gardnerella vaginalis. It holds 7 reactions and 4 genes.
The model file names no subsystems; reactions are grouped by the subsystem or pathway that their identifiers have in BiGG, VMH, KEGG or MetaCyc, so a group may be only a fragment of its pathway.
The model names genes by KEGG entries, such as limn:HKT17_03515. These are probably homologs, not this organism's own genes.

reaction | equation | compartment | EC | gene rule | PMID
rxn15783_c: R08774 | 2-Polyprenyl-6-methoxy-1,4-benzoquinone + S-Adenosyl-L-methionine ⇌ 2-Polyprenyl-3-methyl-6-methoxy-1,4-benzoquinone + S-Adenosyl-homocysteine + H+ | cytosol | 2.1.1.201 | limn:HKT17_03515 | -
rxn06831_c: S-Adenosyl-L-Methione:Demethylmenaquinone Methyltransferase | 2dmmq7 + S-Adenosyl-L-methionine ⇌ mql7 + S-Adenosyl-homocysteine + H+ | cytosol | 2.1.1.163 | limn:HKT17_03515 | -
rxn16584_c: S-adenosyl-L-methione:demethylmenaquinol methyltransferase | Demethylmenaquinol + S-Adenosyl-L-methionine ⇌ Menaquinol + S-Adenosyl-homocysteine + H+ | cytosol | 2.1.1.163 | limn:HKT17_03515 | -
rxn03397_c | 2-Octaprenyl-6-methoxy-1,4-benzoquinone + S-Adenosyl-L-methionine → 2-Octaprenyl-3-methyl-6-methoxy-1,4-benzoquinone + S-Adenosyl-homocysteine + H+ | cytosol | 2.1.1.201 | limn:HKT17_03515 | -
rxn37937_c: Tyrosine Transaminase | L-Tyrosine + 2-Oxoglutarate ⇌ L-Glutamate + p-hydroxyphenylpyruvate | cytosol | 2.6.1.1, 2.6.1.5, 2.6.1.57 | gvg:HMPREF0421_20325 or gvg:HMPREF0421_21299 | -
rxn04673_c: rxn04673 | 1-4-Dihydroxy-2-naphthoate + Phytyl diphosphate → Demethylphylloquinone + CO2 + PPi + 2 H+ | cytosol | 2.5.1.- | gvh:HMPREF9231_0993 | -
rxn04674_c: rxn04674 | Demethylphylloquinone + S-Adenosyl-L-methionine → Vitamin K1 + S-Adenosyl-homocysteine + H+ | cytosol | 2.1.1.163 | limn:HKT17_03515 | -

Genes: limn:HKT17_03515, gvg:HMPREF0421_20325, gvg:HMPREF0421_21299, gvh:HMPREF9231_0993